SRR9274695.asm1 (Gibbons-Lab/2021_microbiome_course_data): Pentose phosphate pathway
Organism: an organism or community that the file does not name
15 reactions and 18 genes.
The model file names no subsystems; reactions are grouped by the subsystem or pathway that their identifiers have in BiGG, VMH, KEGG or MetaCyc, so a group may be only a fragment of its pathway.

- D-Glucose 6-phosphate + NADP+ <-> 6-phospho-D-glucono-1,5-lactone + H+ + NADPH in the cytosol. Glucose 6-phosphate dehydrogenase (EC 1.1.1.363, 1.1.1.49), encoded by k141_370_1. Rhea 15841, 15842; KEGG R00835; MetaNetX MNXR99907.
- 6-phospho-D-glucono-1,5-lactone + H2O -> 6-Phospho-D-gluconate + H+ in the cytosol. 6-phosphogluconolactonase (EC 3.1.1.31), encoded by k141_105_17 or k141_370_1 or k141_370_2 or k141_42_3. Rhea 12556, 12557; KEGG R02035; MetaNetX MNXR102539.
- 6-Phospho-D-gluconate -> 2-Dehydro-3-deoxy-D-gluconate 6-phosphate + H2O in the cytosol. 6-phosphogluconate dehydratase (EC 4.2.1.12), encoded by k141_171_59. Rhea 17277, 17278; KEGG R02036; MetaNetX MNXR97898.
- 2-Dehydro-3-deoxy-D-gluconate 6-phosphate -> Glyceraldehyde 3-phosphate + Pyruvate in the cytosol. 2-dehydro-3-deoxy-phosphogluconate aldolase (EC 4.1.2.14, 4.1.2.55), encoded by k141_111_73. Rhea 17089, 17090; KEGG R05605; MetaNetX MNXR97897.
- Glyceraldehyde 3-phosphate + Sedoheptulose 7-phosphate <-> D-Erythrose 4-phosphate + D-Fructose 6-phosphate in the cytosol. Transaldolase (EC 2.2.1.2), encoded by k141_108_8. Rhea 17053, 17054; KEGG R01827; MetaNetX MNXR104715.
- Sedoheptulose 1,7-bisphosphate <-> Dihydroxyacetone phosphate + D-Erythrose 4-phosphate in the cytosol. Sedoheptulose 1,7-bisphosphate D-glyceraldehyde-3-phosphate-lyase (EC 4.1.2.13), encoded by k141_206_36. Rhea 30167, 30168; KEGG R01829; MetaNetX MNXR99461.
- D-Erythrose 4-phosphate + D-Xylulose 5-phosphate <-> D-Fructose 6-phosphate + Glyceraldehyde 3-phosphate in the cytosol. Transketolase (EC 2.2.1.1), encoded by k141_114_29. Rhea 27626, 27627; KEGG R01830; MetaNetX MNXR104869.
- Alpha-D-Ribose 5-phosphate + D-Xylulose 5-phosphate <-> Glyceraldehyde 3-phosphate + Sedoheptulose 7-phosphate in the cytosol. Transketolase (EC 2.2.1.1), encoded by k141_114_29. MetaNetX MNXR104868.
- ATP + Sedoheptulose 7-phosphate -> ADP + H+ + Sedoheptulose 1,7-bisphosphate in the cytosol. Phosphofructokinase (s7p) (EC 2.7.1.11), encoded by k141_101_32 or k141_102_11 or k141_171_43. Rhea 31443, 31444; KEGG R01843; MetaNetX MNXR102510.
- H2O + Sedoheptulose 1,7-bisphosphate -> Phosphate + Sedoheptulose 7-phosphate in the cytosol. Sedoheptulose-bisphosphatase (EC 3.1.3.11, 3.1.3.37), encoded by k141_33_34. Rhea 17461, 17462; KEGG R01845; MetaNetX MNXR104279.
- 6-Phospho-D-gluconate + NADP+ -> CO2 + NADPH + D-Ribulose 5-phosphate in the cytosol. Phosphogluconate dehydrogenase (EC 1.1.1.351, 1.1.1.44), encoded by k141_33_42. Rhea 10116, 10117; KEGG R01528; MetaNetX MNXR100389.
- D-Ribulose 5-phosphate <-> D-Xylulose 5-phosphate in the cytosol. Ribulose 5-phosphate 3-epimerase (EC 5.1.3.1), encoded by k141_264_94. Rhea 13677, 13678; KEGG R01529; MetaNetX MNXR104083.
- Alpha-D-Ribose 5-phosphate <-> D-Ribulose 5-phosphate in the cytosol. Ribose-5-phosphate isomerase (EC 5.3.1.6), encoded by k141_114_30 or k141_171_9. MetaNetX MNXR104084.
- D-Glucose 6-phosphate <-> Beta D glucose 6 phosphate in the cytosol. Glucose 6 phosphate isomerase (EC 5.1.3.15, 5.3.1.9), encoded by k141_349_33. MetaNetX MNXR99909.
- Beta D glucose 6 phosphate + NADP+ -> 6-phospho-D-glucono-1,5-lactone + H+ + NADPH in the cytosol. Beta-D-Glucose-6-phosphate NADP+ 1-oxoreductase (EC 1.1.1.363, 1.1.1.49), encoded by k141_370_1. KEGG R02736; MetaNetX MNXR99903.

Genes: k141_111_73, k141_171_59, k141_206_36, k141_370_1, k141_349_33, k141_33_42, k141_101_32, k141_102_11, k141_171_43, k141_105_17, k141_370_2, k141_42_3, k141_264_94, k141_114_30, k141_171_9, k141_33_34, k141_108_8, k141_114_29